Lactobacillus manihotivorans DSM 13343 = JCM 12514 (Tjmoutinho/Lactobacillus): Valine, leucine and isoleucine biosynthesis
Organism: Lacticaseibacillus manihotivorans DSM 13343 = JCM 12514
7 reactions and 5 genes.
The model file names no subsystems; reactions are grouped by the subsystem or pathway that their identifiers have in BiGG, VMH, KEGG or MetaCyc, so a group may be only a fragment of its pathway.

1. acetyl-CoA:3-methyl-2-oxobutanoate C-acetyltransferase (thioester-hydrolysing, carboxymethyl-forming), EC 2.3.3.13, 4.1.3.12
   H2O + Acetyl-CoA + 3-Methyl-2-oxobutanoate → CoA + H+ + 2-Isopropylmalate  (cytosol)
   Genes: 1423769_._4_._peg_._3288

2. 2-Isopropylmalate hydro-lyase, EC 4.2.1.33
   2-Isopropylmalate ⇌ H2O + 2-Isopropylmaleate  (cytosol)
   Genes: 1423769_._4_._peg_._3208 or 1423769_._4_._peg_._3209 or (1423769_._4_._peg_._3208 and 1423769_._4_._peg_._3209)

3. 3-Isopropylmalate hydro-lyase, EC 4.2.1.33
   3-Isopropylmalate ⇌ H2O + 2-Isopropylmaleate  (cytosol)
   Genes: 1423769_._4_._peg_._3208 or 1423769_._4_._peg_._3209 or (1423769_._4_._peg_._3208 and 1423769_._4_._peg_._3209)

4. 3-Isopropylmalate:NAD+ oxidoreductase, EC 1.1.1.85
   NAD + 3-Isopropylmalate ⇌ NADH + H+ + 2-isopropyl-3-oxosuccinate  (cytosol)
   Genes: 1423769_._4_._peg_._3210 or 1423769_._4_._peg_._3210

5. 2-Oxo-4-methyl-3-carboxypentanoate decarboxylation
   H+ + 2-isopropyl-3-oxosuccinate → CO2 + 4MOP  (cytosol)
   Genes: 1423769_._4_._peg_._3210

6. (R)-2,3-Dihydroxy-3-methylpentanoate hydro-lyase, EC 4.2.1.9
   2,3-Dihydroxy-3-methylvalerate → H2O + 3MOP  (cytosol)
   Genes: 1423769_._4_._peg_._2265

7. (2R,3S)-3-methylmalate:NAD+ oxidoreductase, EC 1.1.1.85
   NADH + CO2 + 2-Oxobutyrate ⇌ NAD + D-erythro-3-Methylmalate  (cytosol)
   Genes: 1423769_._4_._peg_._3210